C_symbiosum (DriesClose/Validation-PaRMMoSaHN): ceramide degradation by alpha-oxidation
Organism: an organism or community that the file does not name
58 reactions and 1 gene.

- H2O + NADP + 2,5-Dioxopentanoate <=> 2 H+ + 2-Oxoglutarate + NADPH in the cytosol. 2,5-dioxopentanoate:NADP+ 5-oxidoreductase (EC 1.2.1.3, 1.1.1.70), encoded by NOEMGP_11310.
- H2O + NAD + Acetaldehyde => 2 H+ + NADH + Acetate in the cytosol. Acetaldehyde:NAD+ oxidoreductase (EC 1.2.1.3, 1.1.1.70), encoded by NOEMGP_11310.
- 2 H+ + NADH + beta-Alanine <=> H2O + NAD + 3-Aminopropanal in the cytosol. 3-aminopropanal:NAD+ oxidoreductase (EC 1.2.1.3, 1.1.1.70), encoded by NOEMGP_11310.
- ATP + CoA + Butyrate => PPi + H+ + AMP + Butyryl-CoA in the cytosol. Butanoate:CoA ligase (AMP-forming) (EC 6.2.1.3), no gene assigned.
- ATP + CoA + Palmitate => PPi + H+ + AMP + Palmitoyl-CoA in the cytosol. Palmitate:CoA ligase (AMP-forming) (EC 6.2.1.3), no gene assigned.
- H2O + NAD + D-Glyceraldehyde => 2 H+ + NADH + Glycerate in the cytosol. D-Glyceraldehyde:NAD+ oxidoreductase (EC 1.2.1.3, 1.1.1.70), encoded by NOEMGP_11310.
- H2O + NADP + 4-Aminobutanal => 2 H+ + NADPH + GABA in the cytosol. 4-Aminobutyraldehyde:NAD+ oxidoreductase (EC 1.2.1.3, 1.1.1.70), encoded by NOEMGP_11310.
- H2O + NAD + 4-Aminobutanal => 2 H+ + NADH + GABA in the cytosol. 4-aminobutanal:NAD+ 1-oxidoreductase (EC 1.2.1.3, 1.1.1.70), encoded by NOEMGP_11310.
- H2O + NAD + Indoleacetaldehyde <=> 2 H+ + NADH + Indoleacetate in the cytosol. Indole-3-acetaldehyde:NAD+ oxidoreductase (EC 1.2.1.3, 1.1.1.70), encoded by NOEMGP_11310.
- H2O + NAD + 2-Propyn-1-al <=> 2 H+ + NADH + Propynoate in the cytosol. 2-Propyn-1-al:NAD+ oxidoreductase (EC 1.2.1.3, 1.1.1.70), encoded by NOEMGP_11310.
- 2 H2O + NAD + Glucurone => 3 H+ + NADH + D-Glucarate in the cytosol. D-Glucuronolactone:NAD+ oxidoreductase (EC 1.2.1.3, 1.1.1.70), encoded by NOEMGP_11310.
- H2O + NAD + 4-Trimethylammoniobutanal <=> 2 H+ + NADH + gamma-butyrobetaine in the cytosol. 4-Trimethylammoniobutanal:NAD+ 1-oxidoreductase (EC 1.2.1.3, 1.1.1.70), encoded by NOEMGP_11310.
- H2O + NAD + Protocatechuatealdehyde <=> 2 H+ + NADH + Homoprotocatechuate in the cytosol. 3,4-Dihydroxyphenylacetaldehyde:NAD+ oxidoreductase (EC 1.2.1.3, 1.1.1.70), encoded by NOEMGP_11310.
- H2O + NAD + 3-Oxo-2-methylpropanoate <=> 2 H+ + NADH + Methylmalonate in the cytosol. (S)-Methylmalonate semialdehyde:NAD+ oxidoreductase (EC 1.2.1.3, 1.1.1.70), encoded by NOEMGP_11310.
- H2O + NAD + Imidazole acetaldehyde <=> 2 H+ + NADH + 4-Imidazoleacetate in the cytosol. Imidazole acetaldehyde:NAD+ oxidoreductase (EC 1.2.1.3, 1.1.1.70), encoded by NOEMGP_11310.
- H2O + NAD + 3alpha,7alpha-Dihydroxy-5beta-cholestan-26-al <=> 2 H+ + NADH + 3alpha,7alpha-Dihydroxy-5beta-cholestanate in the cytosol. 3alpha,7alpha-Dihydroxy-5beta-cholestan-26-al:NAD+ oxidoreductase (EC 1.2.1.3, 1.1.1.70), encoded by NOEMGP_11310.
- H2O + NAD + 3,4-Dihydroxymandelaldehyde <=> 2 H+ + NADH + Dihydroxymandelic acid in the cytosol. 3,4-Dihydroxymandelaldehyde:NAD+ oxidoreductase (EC 1.2.1.3, 1.1.1.70), encoded by NOEMGP_11310.
- H2O + NAD + 3-Methoxy-4-hydroxyphenylglycolaldehyde <=> 2 H+ + NADH + Vanillylmandelic acid in the cytosol. 3-Methoxy-4-hydroxyphenylglycolaldehyde:NAD+ oxidoreductase (EC 1.2.1.3, 1.1.1.70), encoded by NOEMGP_11310.
- H2O + NAD + 5-Hydroxyindoleacetaldehyde <=> 2 H+ + NADH + 5-Hydroxyindoleacetate in the cytosol. 5-Hydroxyindoleacetaldehyde:NAD+ oxidoreductase (EC 1.2.1.3, 1.1.1.70), encoded by NOEMGP_11310.
- H2O + NAD + N4-Acetylaminobutanal <=> 2 H+ + NADH + 4-Acetamidobutanoate in the cytosol. N4-Acetylaminobutanal:NAD+ oxidoreductase (EC 1.2.1.3, 1.1.1.70), encoded by NOEMGP_11310.
- H2O + NAD + 2-Chloroethanal <=> 2 H+ + NADH + Chloroacetic acid in the cytosol. Chloroacetaldehyde:NAD+ oxidoreductase (EC 1.2.1.3, 1.1.1.70), encoded by NOEMGP_11310.
- H2O + NAD + Perillaldehyde <=> 2 H+ + NADH + Perillic acid in the cytosol. Aldehyde:NAD+ oxidoreductase (EC 1.2.1.3, 1.1.1.70), encoded by NOEMGP_11310.
- ATP + CoA + fa1 => PPi + AMP + fa1coa in the cytosol. FACOAL140(ISO) (EC 6.2.1.3), no gene assigned.
- ATP + CoA + fa4 => PPi + AMP + fa4coa in the cytosol. FACOAL150(anteiso) (EC 6.2.1.3), no gene assigned.
- ATP + CoA + fa3 => PPi + AMP + fa3coa in the cytosol. FACOAL150(ISO) (EC 6.2.1.3), no gene assigned.
- ATP + CoA + fa6 => PPi + AMP + fa6coa in the cytosol. FACOAL160(ISO) (EC 6.2.1.3), no gene assigned.
- ATP + CoA + fa12 => PPi + AMP + fa12coa in the cytosol. FACOAL170(anteiso) (EC 6.2.1.3), no gene assigned.
- ATP + CoA + fa11 => PPi + AMP + fa11coa in the cytosol. FACOAL170(ISO) (EC 6.2.1.3), no gene assigned.
- ATP + CoA + Myristic acid => PPi + H+ + AMP + Myristoyl-CoA in the cytosol. acyl-coenzyme A ligase (EC 6.2.1.3), no gene assigned.
- ATP [cytosol] + CoA [cytosol] + H+ [extracellular space] + Decanoate [extracellular space] => PPi [cytosol] + 2 H+ [cytosol] + AMP [cytosol] + Decanoyl-CoA [cytosol]. fatty-acid-CoA ligase (decanoate transport via vectoral Co-A coupling) (EC 6.2.1.3), no gene assigned.
- ATP [cytosol] + CoA [cytosol] + H+ [extracellular space] + ddca [extracellular space] => PPi [cytosol] + 2 H+ [cytosol] + AMP [cytosol] + Lauroyl-CoA [cytosol]. fatty-acid-CoA ligase (dodecanoate transport via vectoral Co-A coupling) (EC 6.2.1.3), no gene assigned.
- ATP [cytosol] + CoA [cytosol] + H+ [extracellular space] + Myristic acid [extracellular space] => PPi [cytosol] + 2 H+ [cytosol] + AMP [cytosol] + Myristoyl-CoA [cytosol]. fatty-acid-CoA ligase (tetradecanoate transport via vectoral Co-A coupling) (EC 6.2.1.3), no gene assigned.
- ATP [cytosol] + CoA [cytosol] + H+ [extracellular space] + tetradecenoate [extracellular space] => PPi [cytosol] + H+ [cytosol] + AMP [cytosol] + Tetradecenoyl-CoA [cytosol]. fatty-acid-CoA ligase (tetradecenoate transport via vectoral Co-A coupling) (EC 6.2.1.3), no gene assigned.
- ATP [cytosol] + CoA [cytosol] + H+ [extracellular space] + Palmitate [extracellular space] => PPi [cytosol] + 2 H+ [cytosol] + AMP [cytosol] + Palmitoyl-CoA [cytosol]. fatty-acid-CoA ligase (hexadecanoate transport via vectoral Co-A coupling) (EC 6.2.1.3), no gene assigned.
- ATP [cytosol] + CoA [cytosol] + H+ [extracellular space] + hexadecenoate [extracellular space] => PPi [cytosol] + H+ [cytosol] + AMP [cytosol] + Hexadecenoyl-CoA [cytosol]. fatty-acid-CoA ligase (hexadecenoate transport via vectoral Co-A coupling) (EC 6.2.1.3), no gene assigned.
- ATP [cytosol] + CoA [cytosol] + H+ [extracellular space] + ocdca [extracellular space] => PPi [cytosol] + 2 H+ [cytosol] + AMP [cytosol] + strcoa [cytosol]. fatty-acid-CoA ligase (octadecanoate transport via vectoral Co-A coupling) (EC 6.2.1.3), no gene assigned.
- ATP [cytosol] + CoA [cytosol] + H+ [extracellular space] + octadecenoate [extracellular space] => PPi [cytosol] + H+ [cytosol] + AMP [cytosol] + Octadecenoyl-CoA [cytosol]. fatty-acid-CoA ligase (octadecenoate transport via vectoral Co-A coupling) (EC 6.2.1.3), no gene assigned.
- ATP [cytosol] + CoA [cytosol] + H+ [extracellular space] + Hexanoate [extracellular space] => PPi [cytosol] + 2 H+ [cytosol] + AMP [cytosol] + Hexanoyl-CoA [cytosol]. fatty-acid-CoA ligase (hexanoate transport via vectoral Co-A coupling) (EC 6.2.1.3), no gene assigned.
- ATP [cytosol] + CoA [cytosol] + H+ [extracellular space] + octanoate [extracellular space] => PPi [cytosol] + 2 H+ [cytosol] + AMP [cytosol] + Octanoyl-CoA [cytosol]. fatty-acid-CoA ligase (octanoate transport via vectoral Co-A coupling) (EC 6.2.1.3), no gene assigned.
- ATP + CoA + octadecynoate => PPi + AMP + Octadecynoyl-CoA in the cytosol. fatty-acid--CoA ligase (octadecynoate) (EC 6.2.1.3), no gene assigned.
- ATP + CoA + ocdca => PPi + H+ + AMP + strcoa in the cytosol. acyl-coenzyme A ligase (EC 6.2.1.3), no gene assigned.
- ATP + CoA + ddca => PPi + H+ + AMP + Lauroyl-CoA in the cytosol. acyl-coenzyme A ligase (EC 6.2.1.3), no gene assigned.
- ATP + CoA + Decanoate => PPi + H+ + AMP + Decanoyl-CoA in the cytosol. fatty-acid--CoA ligase (decanoate), peroxisomal (EC 6.2.1.3), no gene assigned.
- H2O + NAD + octanal <=> 2 H+ + NADH + octanoate in the cytosol. 1-octanal dehydrogenase (NAD+) (EC 1.2.1.3, 1.1.1.70), encoded by NOEMGP_11310.
- ATP + CoA + octanoate => PPi + H+ + AMP + Octanoyl-CoA in the cytosol. octanoyl-CoA ligase (EC 6.2.1.3), no gene assigned.
- H2O + NAD + 1-Octanal <=> 2 H+ + NADH + octanoate in the cytosol. fatty aldehyde dehydrogenase (EC 1.2.1.3, 1.1.1.70), encoded by NOEMGP_11310.
- ATP + CoA + Fatty acid (Iso-C16:1) <=> PPi + H+ + AMP + Iso-C16:1 CoA in the cytosol. fatty-acid--CoA ligase (Iso-C16:1) (EC 6.2.1.3), no gene assigned.
- ATP + CoA + Fatty acid (Anteiso-C17:1) <=> PPi + H+ + AMP + Anteiso-C17:1 CoA in the cytosol. fatty-acid--CoA ligase (anteiso-C17:1) (EC 6.2.1.3), no gene assigned.
- ATP + CoA + Fatty acid (Iso-C17:1) <=> PPi + H+ + AMP + Iso-C17:1 CoA in the cytosol. fatty-acid--CoA ligase (Iso-C17:1) (EC 6.2.1.3), no gene assigned.
- ATP + CoA + fa1 => PPi + AMP + Iso-C14:0 CoA in the cytosol. fatty-acid--CoA ligase (Iso-C14:0) (EC 6.2.1.3), no gene assigned.
- ATP + CoA + fa4 => PPi + AMP + Anteiso-C15:0 CoA in the cytosol. fatty-acid--CoA ligase (anteiso-C15:0) (EC 6.2.1.3), no gene assigned.
- ATP + CoA + fa3 => PPi + AMP + Iso-C15:0 CoA in the cytosol. fatty-acid--CoA ligase (Iso-C15:0) (EC 6.2.1.3), no gene assigned.
- ATP + CoA + fa6 => PPi + AMP + Iso-C16:0 CoA in the cytosol. fatty-acid--CoA ligase (Iso-C16:0) (EC 6.2.1.3), no gene assigned.
- ATP + CoA + fa11 => PPi + AMP + Iso-C17:0 CoA in the cytosol. fatty-acid--CoA ligase (Iso-C17:0) (EC 6.2.1.3), no gene assigned.
- ATP + CoA + Oleate => PPi + H+ + AMP + cis-octadec-9-enoyl-coa in the cytosol. acyl coa transferase (c18:1(c9)) (EC 6.2.1.3), no gene assigned.
- H2O + NADP + Acetaldehyde => 2 H+ + NADPH + Acetate in the cytosol. aldehyde dehydrogenase, putative / antiquitin, putative (EC 1.2.1.3, 1.1.1.70), encoded by NOEMGP_11310.
- H2O + NAD + 3-Butyn-1-al <=> 2 H+ + NADH + 3-Butynoate in the cytosol. 3-Butyn-1-al:NAD+ oxidoreductase (EC 1.2.1.3, 1.1.1.70), encoded by NOEMGP_11310.
- H2O + NAD + 2-Oxopropanal => 2 H+ + Pyruvate + NADH in the cytosol. ALDEHYDE DEHYDROGENASE (EC 1.2.1.3, 1.1.1.70), encoded by NOEMGP_11310.